One subsystem of AGORA 1.03 Eubacterium hallii L2-7, a genome-scale metabolic model of Eubacterium hallii L2-7: 25 reactions and 15 genes.

- chorismate + L-glutamine => 4-amino-4-deoxychorismate + L-glutamate(1-) in the cytosol. 4-amino-4-deoxychorismate synthase (EC 2.6.1.85), encoded by g.1364.peg.900.
- ATP + Dihydropteroate + L-glutamate(1-) => ADP + 7,8-Dihydrofolate + proton + hydrogenphosphate in the cytosol. dihydrofolate synthase (EC 6.3.2.12, 6.3.2.17), encoded by (g.1364.peg.563 or g.1364.peg.2553) and (g.1364.peg.563 or g.1364.peg.2553).
- 7,8-Dihydrofolate + Nicotinamide adenine dinucleotide phosphate <=> Folate + Nicotinamide adenine dinucleotide phosphate - reduced in the cytosol. dihydrofolate reductase, encoded by g.1364.peg.62.
- 7,8-Dihydrofolate + proton + Nicotinamide adenine dinucleotide phosphate - reduced <=> Nicotinamide adenine dinucleotide phosphate + 5,6,7,8-Tetrahydrofolate in the cytosol. Dihydrofolate Reductase (EC 1.5.1.3), encoded by g.1364.peg.62.
- ATP + L-glutamate(1-) + 5,6,7,8-Tetrahydrofolate => ADP + proton + hydrogenphosphate + Tetrahydrofolyl-[Glu](2) in the cytosol. TetrahydrofolateL-glutamate gamma-ligase (ADP-forming) (EC 6.3.2.17), encoded by (g.1364.peg.563 or g.1364.peg.2553) and (g.1364.peg.2553 or g.1364.peg.563).
- ATP + Formate + 5,6,7,8-Tetrahydrofolate => 10-Formyltetrahydrofolate + ADP + hydrogenphosphate in the cytosol. Formate-Tetrahydrofolate Ligase, encoded by g.1364.peg.2043.
- 10-Formyltetrahydrofolate + ATP + 4 L-glutamate(1-) => 10-formyltetrahydrofolate-[Glu](5) + ADP + 3 Water + proton + hydrogenphosphate in the cytosol. Folylpolyglutamate Synthetase (10Fthf), encoded by (g.1364.peg.2553 or g.1364.peg.563) and (g.1364.peg.2553 or g.1364.peg.563).
- Water + 5,10-Methenyltetrahydrofolate <=> 10-Formyltetrahydrofolate + proton in the cytosol. Methenyltetrahydrofolate Cyclohydrolase (EC 1.5.1.15, 3.5.4.9), encoded by g.1364.peg.2043 or (g.1364.peg.1004 and g.1364.peg.1004).
- 5-Formiminotetrahydrofolate + L-glutamate(1-) <=> N-Formimidoyl-L-glutamate + proton + 5,6,7,8-Tetrahydrofolate in the cytosol. Glutamate formiminotransferase (EC 2.1.2.5) @ Glutamate formyltransferase, encoded by g.1364.peg.1481.
- Glycine + Nicotinamide adenine dinucleotide + 5,6,7,8-Tetrahydrofolate => carbon dioxide + 5,10-Methylenetetrahydrofolate + Nicotinamide adenine dinucleotide - reduced + Ammonium in the cytosol. Glycine Cleavage System (EC 1.4.4.2, 1.8.1.4, 2.1.2.10), encoded by g.1364.peg.883.
- 5-Methyltetrahydrofolate + Nicotinamide adenine dinucleotide phosphate <=> 2 proton + 5,10-Methylenetetrahydrofolate + Nicotinamide adenine dinucleotide phosphate - reduced in the cytosol. methylenetetrahydrofolate reductase NADPH2, encoded by g.1364.peg.443 or g.1364.peg.1051.
- 5,10-Methylenetetrahydrofolate + Nicotinamide adenine dinucleotide phosphate <=> 5,10-Methenyltetrahydrofolate + Nicotinamide adenine dinucleotide phosphate - reduced in the cytosol. Methylenetetrahydrofolate Dehydrogenase (NADP) (EC 1.5.1.5), encoded by g.1364.peg.1004 and g.1364.peg.1004.
- 5-formyltetrahydrofolate(2-) + proton <=> Water + 5,10-Methenyltetrahydrofolate in the cytosol. aminomethyltransferase, encoded by g.1364.peg.883.
- 5,10-Methylenetetrahydrofolate + Nicotinamide adenine dinucleotide <=> 5,10-Methenyltetrahydrofolate + Nicotinamide adenine dinucleotide - reduced in the cytosol. Methylenetetrahydrofolate Dehydrogenase (NAD) (EC 1.5.1.15), no gene assigned.
- 5-Methyltetrahydrofolate + Nicotinamide adenine dinucleotide <=> 2 proton + 5,10-Methylenetetrahydrofolate + Nicotinamide adenine dinucleotide - reduced in the cytosol. 5-Methyltetrahydrofolate:NAD+ Oxidoreductase / Ec:1.5.1.20, encoded by g.1364.peg.443 or g.1364.peg.1051.
- meso-2,6-Diaminoheptanedioate + Water + Nicotinamide adenine dinucleotide phosphate <=> proton + L-2-Amino-6-oxopimelate + Nicotinamide adenine dinucleotide phosphate - reduced + Ammonium in the cytosol. Meso-diaminopimelate D-dehydrogenase, encoded by g.1364.peg.1356.
- Dihydroneopterin => 2-Amino-4-hydroxy-6-hydroxymethyl-7,8-dihydropteridine + glycolaldehyde in the cytosol. dihydroneopterin aldolase, encoded by g.1364.peg.775.
- 2-Amino-4-hydroxy-6-hydroxymethyl-7,8-dihydropteridine + 4-Aminobenzoate => Dihydropteroate + Water in the cytosol. dihydropteroate synthase, encoded by g.1364.peg.639.
- 2-Amino-4-hydroxy-6-hydroxymethyl-7,8-dihydropteridine + ATP => 2-Amino-4-hydroxy-6-hydroxymethyl-7,8-dihydropteridine diphosphate + AMP + proton in the cytosol. 2-amino-4-hydroxy-6-hydroxymethyldihydropteridine diphosphokinase, encoded by g.1364.peg.775.
- 2-Amino-4-hydroxy-6-hydroxymethyl-7,8-dihydropteridine diphosphate + 4-Aminobenzoate => Dihydropteroate + Diphosphate in the cytosol. dihydropteroate synthase (EC 2.5.1.15), encoded by g.1364.peg.639.
- 5-formyltetrahydrofolate(2-) + ATP => ADP + 5,10-Methenyltetrahydrofolate + hydrogenphosphate in the cytosol. 5-Formethyltetrahydrofolate Cyclo-Ligase (EC 6.3.3.2), encoded by g.1364.peg.607.
- GTP + Water => Formamidopyrimidine nucleoside triphosphate in the cytosol. GTP 7, 8-8, 9-Dihydrolase (EC 3.5.4.16), encoded by g.1364.peg.2892.
- Formamidopyrimidine nucleoside triphosphate + Water => 2,5-Diaminopyrimidine nucleoside triphosphate + Formate + proton in the cytosol. Formamidopyrimidine Nucleoside Triphosphate 7, 8-8, 9-Dihydrolase (EC 3.5.4.16), encoded by g.1364.peg.2892.
- 2,5-Diaminopyrimidine nucleoside triphosphate => 2,5-Diamino-6-(5-triphosphoryl-3,4-trihydroxy-2-oxopentyl)- amino-4-oxopyrimidine in the cytosol. GTP 7, 8-8, 9-Dihydrolase (EC 3.5.4.16), encoded by g.1364.peg.2892.
- 7,8-dihydroneopterin 3-triphosphate(4-) + Water => 2,5-Diamino-6-(5-triphosphoryl-3,4-trihydroxy-2-oxopentyl)- amino-4-oxopyrimidine in the cytosol. 2-Amino-4-Hydroxy-6- (Erythro-1, 2, 3-Trihydroxypropyl) Dihydropteridine Triphosphate 7, 8-8, 9-Dihydrolase (EC 3.5.4.16), encoded by g.1364.peg.2892.

Genes: g.1364.peg.900, g.1364.peg.1356, g.1364.peg.62, g.1364.peg.563, g.1364.peg.2553, g.1364.peg.775, g.1364.peg.639, g.1364.peg.883, g.1364.peg.607, g.1364.peg.2043, g.1364.peg.1481, g.1364.peg.443, g.1364.peg.1051, g.1364.peg.1004, g.1364.peg.2892

Subsystem: Folate metabolism